AGORA2 Ruminococcaceae nov ERR2221149: Urea cycle
Organism: Ruminococcaceae nov ERR2221149
5 reactions and 4 genes.

1. N-acetylglutamate synthase, EC 2.3.1.1
   Acetyl-CoA + L-glutamate => N-acetyl-L-glutamate(2-) + CoA + H+  (cytosol)
   Genes: ERR2221149.contigs.RAST.CDS.766

2. N-acetyl-g-glutamyl-phosphate reductase, EC 1.2.1.38
   2-acetamido-5-oxopentanoate + NADP+ + phosphate <=> N-acetyl-L-gamma-glutamyl phosphate(3-) + H+ + NADPH  (cytosol)
   Genes: ERR2221149.contigs.RAST.CDS.765

3. L-Glutamate 5-Semialdehyde Dehydratase (Spontaneous)
   L-Glutamate 5-semialdehyde => 1-Pyrroline-5-carboxylate + H2O + H+  (cytosol)

4. ornithine carbamoyltransferase, EC 2.1.3.3
   Carbamoyl phosphate + Ornithine <=> L-citrulline + H+ + phosphate  (cytosol)
   Genes: ERR2221149.contigs.RAST.CDS.1036

5. Spermidine Synthase, EC 2.5.1.16
   S-Adenosylmethioninamine + Putrescine => 5-Methylthioadenosine + H+ + Spermidine  (cytosol)
   Genes: ERR2221149.contigs.RAST.CDS.803

Genes: ERR2221149.contigs.RAST.CDS.766, ERR2221149.contigs.RAST.CDS.765, ERR2221149.contigs.RAST.CDS.1036, ERR2221149.contigs.RAST.CDS.803